Nitrogen cycle - Pseudomonas sp. TCU-HL1
KEGG pathway pset01310
Organism: Pseudomonas sp. TCU-HL1 (Prokaryotes > Bacteria > other Gammaproteobacteria > Pseudomonas)
Projected from a reference pathway through KEGG orthologs, so not all of it need apply to this organism.
Class: Pathway map

This map is essentially the same as map00910 Nitrogen metabolism, but an emphasis here is how chemical compounds are transformed as a biogeochemical cycle and how different microorganisms are involved in specific transformation processes represented by KEGG module M numbers. They include: nitrogen fixation of converting atmospheric nitrogen to ammonia by diazotrophs, such as Rhizobium and Klebsiella, nitrification or oxidation of ammonia to nitrite and nitrate by denitrifying bacteria, such as Nitrosospira, denitrification or reduction of nitrate ultimately to molecular nitrogen by denitrifying bacteria, such as Pseudomonas, dissimilatory nitrate reduction from nitrate to ammonia by many bacteria including Enterobacteria, and annamox or anaerobic ammonium oxidation for conversion of nitrite and ammonium ion directly to molecular nitrogen by certain Planctomycetota. In the nitrogen cycle, eukaryotes are involved only in the energy-consuming assimilatory nitrate reduction. More details of organism groups responsible for each transformation step can be viewed from Taxonomy mapping.

Reactions
* Nitrite => Ammonia. Ammonia + 3 NAD+ + 2 H2O <=> Nitrite + 3 NADH + 3 H+ (R00787, EC 1.7.1.15). Catalysed by nitrite reductase (NADH) large subunit: THL1_3666, THL1_4026; nitrite reductase (NADH) small subunit: THL1_4025.
